Purine synthesis in Escherichia coli KTE83
Subsystem of AGORA2 Escherichia coli KTE83, a genome-scale metabolic model of Escherichia coli KTE83, version 2.01. It holds 13 reactions and 14 genes.

1. adenylsuccinate lyase, EC 4.3.2.2
   N6-(1,2-Dicarboxyethyl)-AMP ⇌ AMP + Fumarate  (cytosol)
   Genes: (WP_000423742.1 or A1W1_RS15545) or (A1W1_RS15545 or WP_000423742.1)

2. adenylosuccinate lyase, EC 4.3.2.2
   (S)-2-[5-Amino-1-(5-phospho-D-ribosyl)imidazole-4-carboxamido]succinate ⇌ 5-Amino-1-(5-Phospho-D-ribosyl)imidazole-4-carboxamide + Fumarate  (cytosol)
   Genes: (WP_000423742.1 or A1W1_RS15545) or (A1W1_RS15545 or WP_000423742.1)

3. Phosphoribosylaminoimidazolecarboxamide Formyltransferase, EC 2.1.2.3
   10-Formyltetrahydrofolate + 5-Amino-1-(5-Phospho-D-ribosyl)imidazole-4-carboxamide ⇌ 5-Formamido-1-(5-phospho-D-ribosyl)imidazole-4-carboxamide + 5,6,7,8-Tetrahydrofolate  (cytosol)
   Genes: 1182689.3.4605_12.peg

4. IMP Cyclohydrolase, EC 2.1.2.3, 3.5.4.10
   H2O + IMP ⇌ 5-Formamido-1-(5-phospho-D-ribosyl)imidazole-4-carboxamide  (cytosol)
   Genes: 1182689.3.4605_12.peg

5. Glutamine Phosphoribosyldiphosphate Amidotransferase, EC 2.4.2.14
   L-glutamine + H2O + 5-Phospho-alpha-D-ribose 1-diphosphate → L-glutamate + Diphosphate + 5-Phospho-beta-D-ribosylamine  (cytosol)
   Genes: 1182689.3.2748.peg

6. phosphoribosylglycinamide synthetase, EC 6.3.4.13
   ATP + Glycine + 5-Phospho-beta-D-ribosylamine → ADP + N1-(5-Phospho-D-ribosyl)glycinamide + H+ + phosphate  (cytosol)
   Genes: 1182689.3.4604.peg

7. phosphoribosylglycinamide formyltransferase, irreversible, EC 2.1.2.2
   10-Formyltetrahydrofolate + N1-(5-Phospho-D-ribosyl)glycinamide → N2-Formyl-N1-(5-phospho-D-ribosyl)glycinamide + H+ + 5,6,7,8-Tetrahydrofolate  (cytosol)
   Genes: 1182689.3.2142_4.peg or 1182689.3.2911_3.peg

8. Phosphoribosylformylglycinamidine Synthase, EC 6.3.5.3
   ATP + N2-Formyl-N1-(5-phospho-D-ribosyl)glycinamide + L-glutamine + H2O → ADP + 2-(Formamido)-N1-(5-phospho-D-ribosyl)acetamidine + L-glutamate + H+ + phosphate  (cytosol)
   Genes: 1182689.3.2978_5_6.peg or 1182689.3.2978_5_6.peg

9. phosphoribosylaminoimidazole synthase, EC 6.3.3.1
   ATP + 2-(Formamido)-N1-(5-phospho-D-ribosyl)acetamidine → ADP + 5-amino-1-(5-phospho-D-ribosyl)imidazole + 2 H+ + phosphate  (cytosol)
   Genes: 1182689.3.2910_8.peg

10. Phosphoribosylaminoimidazole carboxylase, EC 4.1.1.21
   5-amino-1-(5-phospho-D-ribosyl)imidazole + ATP + Bicarbonate → 5-amino-1-(5-phospho-D-ribosyl)imidazole-4-carboxylate + ADP + H+ + phosphate  (cytosol)
   Genes: 1182689.3.510_9.peg

11. phosphoribosylaminoimidazolesuccinocarboxamide synthase, EC 6.3.2.6
   5-amino-1-(5-phospho-D-ribosyl)imidazole-4-carboxylate + L-aspartate + ATP → (S)-2-[5-Amino-1-(5-phospho-D-ribosyl)imidazole-4-carboxamido]succinate + ADP + H+ + phosphate  (cytosol)
   Genes: 1182689.3.2887_10.peg

12. GAR transformylase-T, EC 2.1.2.-
   ATP + Formate + N1-(5-Phospho-D-ribosyl)glycinamide → ADP + N2-Formyl-N1-(5-phospho-D-ribosyl)glycinamide + H+ + phosphate  (cytosol)
   Genes: WP_000173461.1 or A1W1_RS11545

13. Insosine Kinase, EC 2.7.1.73
   ATP + Inosine → ADP + H+ + IMP  (cytosol)
   Genes: A1W1_RS19470

Genes: WP_000423742.1, A1W1_RS15545, 1182689.3.4605_12.peg, 1182689.3.510_9.peg, 1182689.3.2142_4.peg, 1182689.3.2911_3.peg, WP_000173461.1, A1W1_RS11545, 1182689.3.2748.peg, A1W1_RS19470, 1182689.3.4604.peg, 1182689.3.2910_8.peg, 1182689.3.2887_10.peg, 1182689.3.2978_5_6.peg